Gut microbiome atlas model msp_0044: Xylene degradation
Organism: Hungatella hathewayi 1 (metagenomic species pangenome msp_0044)
3 reactions.
The model file names no subsystems; reactions are grouped by the subsystem or pathway that their identifiers have in BiGG, VMH, KEGG or MetaCyc, so a group may be only a fragment of its pathway.

reaction | equation | compartment | EC | gene rule | PMID
3-Methylcatechol:oxygen 2,3-oxidoreductase(decyclizing) | O2 + 3-Methylcatechol -> H+ + 2-Hydroxy-6-oxo-hept-2,4-dienoate | cytosol | 1.13.11.2 | - | -
4-Methylcatechol:oxygen 2,3-oxidoreductase(decyclizing) | O2 + 4-Methylcatechol -> H+ + 2-Hydroxy-5-methyl-cis,cis-muconic semialdehyde | cytosol | 1.13.11.2 | - | -
methylmalonate-semialdehyde dehydrogenase (propanol) | NAD + CoA + Propanal -> NADH + H+ + Propionyl-CoA | cytosol | 1.2.1.27 | - | -